One subsystem of Pseudomonas_aeruginosa_W60856_SEED_model (liaochen1988/Source_code_for_Pseudomonas_Metabolomics_Paper), a genome-scale metabolic model of Pseudomonas aeruginosa: 14 reactions and 20 genes.
The model file names no subsystems; reactions are grouped by the subsystem or pathway that their identifiers have in BiGG, VMH, KEGG or MetaCyc, so a group may be only a fragment of its pathway.

reaction | equation | compartment | EC | gene rule | PMID
rxn01203 | 2,4-Dihydroxyhept-2-enedioate -> Pyruvate + 4-Oxobutanoate | cytosol_0 | 4.1.2.- | fig|287.6620.peg.903 | -
Homogentisate:oxygen 1,2-oxidoreductase (decyclizing) | O2 + Homogentisate <-> H+ + 4-Maleylacetoacetate | cytosol_0 | 1.13.11.5 | fig|287.6620.peg.3872 | -
3-Hydroxyphenylacetate,NADH:oxygen oxidoreductase (3-hydroxylating) | NADH + O2 + H+ + 3-Hydroxyphenylacetate -> H2O + NAD + Homoprotocatechuate | cytosol_0 | 1.14.13.3, 1.14.14.9 | fig|287.6620.peg.3598 or fig|287.6620.peg.943 | -
3,4-Dihydroxyphenylacetate:oxygen 2,3-oxidoreductase (decyclizing) | O2 + Homoprotocatechuate -> H+ + 5-Carboxymethyl-2-hydroxymuconic semialdehyde | cytosol_0 | 1.13.11.15 | fig|287.6620.peg.907 or fig|287.6620.peg.907 | -
5-carboxymethyl-2-hydroxymuconic-semialdehyde:NAD+ oxidoreductase | H2O + NAD + 5-Carboxymethyl-2-hydroxymuconic semialdehyde -> NADH + 2 H+ + 5-Carboxymethyl-2-hydroxymuconate | cytosol_0 | 1.1.1.312, 1.2.1.45, 1.2.1.60 | fig|287.6620.peg.908 | -
5 Carboxymethyl 2 hydroxymuconate delta2 delta4 2 oxo delta3 isomerase | 5-Carboxymethyl-2-hydroxymuconate <-> 5-Carboxy-2-oxohept-3-enedioate | cytosol_0 | 5.3.3.10 | fig|287.6620.peg.906 | -
5-Oxopent-3-ene-1,2,5-tricarboxylate carboxy-lyase | H+ + 5-Carboxy-2-oxohept-3-enedioate -> CO2 + 2-Hydroxyhepta-2,4-dienedioate | cytosol_0 | 4.1.1.68 | fig|287.6620.peg.910 | -
rxn02885 | 2-Hydroxyhepta-2,4-dienedioate -> 2-Oxohept-3-enedioate | cytosol_0 | 5.3.2.M1, 5.3.3.- | fig|287.6620.peg.909 | -
L tyrosine carboxy lyase tyramine forming | H+ + L-Tyrosine -> CO2 + Tyramine | cytosol_0 | 4.1.1.25, 4.1.1.28 | fig|287.6620.peg.5140 or fig|287.6620.peg.5139 | -
rxn02883 | 2,4-Dihydroxyhept-2-enedioate -> H2O + 2-Oxohept-3-enedioate | cytosol_0 | 4.2.1.- | fig|287.6620.peg.904 | -
4-hydroxyphenylacetate,NADH:oxygen oxidoreductase (3-hydroxylating) | NADH + O2 + H+ + 4-Hydroxyphenylacetate -> H2O + NAD + Homoprotocatechuate | cytosol_0 | 1.14.13.3, 1.14.14.9 | fig|287.6620.peg.943 or fig|287.6620.peg.3598 | -
3 4 Dihydroxy L phenylalanine carboxy lyase | H+ + L-Dopa <-> CO2 + Dopamine | cytosol_0 | 4.1.1.25, 4.1.1.28 | fig|287.6620.peg.5140 or fig|287.6620.peg.5139 | -
Gentisate:oxygen 1,2-oxidoreductase (decyclizing) | O2 + Gentisate <-> H+ + Maleylpyruvate | cytosol_0 | 1.13.11.4 | fig|287.6620.peg.3367 | -
3,4-Dihydroxyphenylethyleneglycol:NAD+ oxidoreductase | NAD + 3,4-Dihydroxyphenylethyleneglycol <-> NADH + H+ + 3,4-Dihydroxymandelaldehyde | cytosol_0 | 1.1.1.1 | fig|287.6620.peg.4794 or fig|287.6620.peg.3578 or fig|287.6620.peg.6112 or fig|287.6620.peg.3577 or fig|287.6620.peg.3890 or fig|287.6620.peg.6361 or fig|287.6620.peg.3763 | -

Subsystem: Tyrosine metabolism